One subsystem of 16bestgem Phaeodactylum tricornutum, a genome-scale metabolic model of Phaeodactylum tricornutum: 3 reactions and 4 genes.

1. Glc3Man9NAc2 oligosaccharide glucosidase
   Glc3Man9(GlcNAc)2-[protein] + H2O → Glc2Man9(GlcNAc)2-[protein] + β-D-glucopyranose  (cytosol)
   Genes: (PHATRDRAFT_50049) or (PHATRDRAFT_40271 and PHATRDRAFT_44549) or (PHATRDRAFT_44549) or (PHATRDRAFT_40271)

2. alpha glucosidase II
   Glc2Man9(GlcNAc)2-[protein] + H2O → GlcMan9(GlcNAc)2-[protein] + α-D-glucopyranose  (cytosol)
   Genes: PHATR_54169

3. alpha glucosidase II
   GlcMan9(GlcNAc)2-[protein] + H2O → Man9GlcNAc2-[protein] (isomer 9A1,2,3B1,2,3) + α-D-glucopyranose  (cytosol)
   Genes: PHATR_54169

Subsystem: protein N-glycosylation processing phase (yeast)